One subsystem of Path2Models BMID000000142197, a genome-scale metabolic model of Helicobacter pylori OK113: 9 reactions and 6 genes.
The model assigns no subsystems; reactions are grouped by the KEGG pathway of their KEGG reaction, so a group may be only a fragment of its pathway. Arrows are two-way because the pipeline did not curate directions.

1. ATP:FMN adenylyltransferase, EC 2.7.7.2
   H(+) + ATP + flavin mononucleotide ⇌ diphosphate(3-) + FAD  (intracellular)
   Genes: HPOK113_0368
   KEGG R00161

2. GTP 7,8-8,9-dihydrolase (diphosphate-forming), EC 3.5.4.25
   3 H2O + GTP ⇌ 2 H(+) + diphosphate(3-) + formate + 2,5-diamino-4-hydroxy-6-(5-phosphonatoribosylamino)pyrimidine(3-)  (intracellular)
   Genes: HPOK113_0814 or HPOK113_0816
   KEGG R00425

3. 2,5-Diamino-6-hydroxy-4-(5-phosphoribosylamino)-pyrimidine 2-aminohydrolase, EC 3.5.4.26
   H(+) + H2O + 2,5-diamino-4-hydroxy-6-(5-phosphonatoribosylamino)pyrimidine(3-) ⇌ NH4(+) + 5-amino-6-(5-phospho-D-ribosylamino)uracil  (intracellular)
   Genes: HPOK113_1419
   KEGG R03459

4. 5-amino-6-(5-phosphoribitylamino)uracil:NADP+ 1'-oxidoreductase, EC 1.1.1.193
   H(+) + 5-amino-6-(5-phospho-D-ribosylamino)uracil + NADPH ⇌ 5-amino-6-(5-phospho-D-ribitylamino)uracil + NADP(+)  (intracellular)
   Genes: HPOK113_1419
   KEGG R03458

5. D-ribulose 5-phosphate formate-lyase (L-3,4-dihydroxybutan-2-one 4-phosphate-forming), EC 4.1.99.12
   H(+) + 1-deoxy-L-glycero-tetrulose 4-phosphate + formate ⇌ D-ribulose 5-phosphate(2-)  (intracellular)
   Genes: HPOK113_0816
   KEGG R07281

6. ATP:riboflavin 5'-phosphotransferase, EC 2.7.1.26
   H(+) + flavin mononucleotide + ADP ⇌ riboflavin + ATP  (intracellular)
   Genes: HPOK113_0368
   KEGG R00549

7. 6,7-Dimethyl-8-(1-D-ribityl)lumazine:6,7-dimethyl-8-(1-D-ribityl)lumazine 2,3-butanediyltransferase, EC 2.5.1.9
   H(+) + riboflavin + 5-amino-6-(D-ribitylamino)uracil ⇌ H(+) + 2 6,7-dimethyl-8-(1-D-ribityl)lumazine  (intracellular)
   Genes: HPOK113_1509
   KEGG R00066

8. 5-amino-6-(D-ribitylamino)uracil butanedionetransferase, EC 2.5.1.78, 2.5.1.9
   H(+) + 6,7-dimethyl-8-(1-D-ribityl)lumazine + 2 H2O + phosphate ⇌ H(+) + 1-deoxy-L-glycero-tetrulose 4-phosphate + 5-amino-6-(D-ribitylamino)uracil  (intracellular)
   Genes: HPOK113_0002
   KEGG R04457

9. CTP:riboflavin 5'-phosphotransferase, EC 2.7.1.161
   H(+) + CDP + flavin mononucleotide ⇌ riboflavin + CTP(3-)  (intracellular)
   Genes: HPOK113_0368
   KEGG R08574

Subsystem: Riboflavin metabolism